Pyridoxal-5-phosphate (SMP0669570)

Organism: Escherichia coli
Category: Metabolite Pathway / Metabolic
Propagated by homology from SMP0516248

Description
The pyridoxal-5-phosphate (PLP) effector pathway is involved in the catabolism of γ-aminobutyric acid (GABA) and is regulated by the transcriptional activator GabR. PLP, the active form of vitamin B6, serves as a cofactor for GabR, enabling it to control expression of genes required for GABA utilization. Bacillus subtilis GabR is a transcriptional regulator consisting of a helix-turn-helix N-terminal DNA-binding domain, a pyridoxal 5'-phosphate (PLP)-binding C-terminal domain that has a structure homologous to aminotransferases, and a linker of 29 amino acid residues. In the presence of γ-aminobutyrate (GABA), GabR activates the transcription of gabT and gabD, which encode GABA aminotransferase and succinate semialdehyde dehydrogenase, respectively. GabR is a PLP-dependent transcription factor of the MocR/GabR family. It binds to the promoter region of GABA catabolic genes and activates their transcription in response to GABA and PLP availability. This regulation ensures that GABA metabolism is induced only when both substrate (GABA) and cofactor (PLP) are present. Key genes in the GabR regulog include: gabT – Encodes GABA transaminase, a PLP-dependent enzyme that catalyzes the conversion of GABA to succinate semialdehyde, linking GABA catabolism to the TCA cycle. gabP – Encodes a GABA permease, responsible for importing GABA into the cell for metabolism. gabD – Encodes succinate semialdehyde dehydrogenase, which converts succinate semialdehyde into succinate, a direct intermediate of the TCA cycle.